Aromatic Compounds Degradation, B Ketoadipate pathway in an organism or community that the file does not name
Subsystem of SRR9206155.asm1 (Gibbons-Lab/2021_microbiome_course_data), a genome-scale metabolic model of an organism or community that the file does not name. It holds 5 reactions.
The model file names no subsystems; reactions are grouped by the subsystem or pathway that their identifiers have in BiGG, VMH, KEGG or MetaCyc, so a group may be only a fragment of its pathway.

1. Dehydroshikimate dehydratase, EC 4.2.1.118
   3-Dehydroshikimate → 3,4-Dihydroxybenzoate + H2O  (cytosol)
   Rhea 24848, 24849; KEGG R01627; MetaNetX MNXR97453

2. Protocatechuate 3 4 dioxygenase, EC 1.13.11.3
   3,4-Dihydroxybenzoate + O2 → Cis,cis-Butadiene-1,2,4-tricarboxylate + 2 H+  (cytosol)
   Rhea 10084, 10085; KEGG R01631; MetaNetX MNXR102399

3. 3 carboxy cis cis muconate cycloisomerase, EC 5.5.1.2
   Cis,cis-Butadiene-1,2,4-tricarboxylate + H+ → 4-Carboxymuconolactone  (cytosol)
   Rhea 23656, 23657; KEGG R03307; MetaNetX MNXR101765

4. 3-oxoadipate enol-lactone hydrolase, EC 3.1.1.24
   5-Oxo-4,5-dihydrofuran-2-acetate + H2O → 3-Oxoadipate + H+  (cytosol)
   Rhea 10184, 10185; KEGG R02991; MetaNetX MNXR102247

5. 3-oxoadipate CoA-transferase, EC 2.8.3.6
   3-Oxoadipate + Succinyl-CoA → 3-Oxoadipyl-CoA + Succinate  (cytosol)
   Rhea 12048, 12049; KEGG R02990; MetaNetX MNXR94940